KBase model GCF_000012665.1: Biotin metabolism
Organism: Oleidesulfovibrio alaskensis G20
3 reactions and 3 genes.
The model file names no subsystems; reactions are grouped by the subsystem or pathway that their identifiers have in BiGG, VMH, KEGG or MetaCyc, so a group may be only a fragment of its pathway.

1. 6-Carboxyhexanoyl-CoA:L-alanine C-carboxyhexanoyltransferase (decarboxylating) (rxn02297_c0), EC 2.3.1.47
   L-Alanine + H+ + Pimeloyl-CoA => CoA + CO2 + 8-Amino-7-oxononanoate  (cytosol)
   Genes: DDE_RS12270

2. S-Adenosyl-L-methionine:8-amino-7-oxononanoate aminotransferase (rxn02312_c0), EC 2.6.1.62
   S-Adenosyl-L-methionine + 8-Amino-7-oxononanoate <=> 7-8-Diaminononanoate + S-Adenosyl-4-methylthio-2-oxobutanoate  (cytosol)
   Genes: DDE_RS12240

3. 7,8-Diaminononanoate:carbon-dioxide cyclo-ligase (rxn02277_c0), EC 6.3.3.3
   ATP + CO2 + 7-8-Diaminononanoate => ADP + Phosphate + 3 H+ + Dethiobiotin  (cytosol)
   Genes: DDE_RS12275